SRR9219986.asm1 (Gibbons-Lab/2021_microbiome_course_data): Glyoxylate and dicarboxylate metabolism
Organism: an organism or community that the file does not name
5 reactions and 12 genes.
The model file names no subsystems; reactions are grouped by the subsystem or pathway that their identifiers have in BiGG, VMH, KEGG or MetaCyc, so a group may be only a fragment of its pathway.

1. 2-dehydro-3-deoxy-phosphogluconate aldolase, EC 4.1.3.16, 4.1.3.42
   4 Hydroxy 2 oxoglutarate <=> Glyoxylate + Pyruvate  (cytosol)
   Genes: k141_133_8 or k141_172_234

2. Glyoxylate oxidase
   Glyoxylate + H2O + Nicotinamide adenine dinucleotide => 2 H+ + Nicotinamide adenine dinucleotide - reduced + Oxalate  (cytosol)
   Genes: k141_68_7

3. Glycolate oxidase, EC 1.1.3.15
   Glycolate + O2 => Glyoxylate + Hydrogen peroxide  (cytosol)
   Genes: k141_53_36 or (k141_53_34 and k141_53_35) or (k141_53_34 and k141_53_35 and k141_53_36)

4. (3R)-3-Hydroxybutanoyl-CoA hydro-lyase, EC 4.2.1.55
   (R)-3-Hydroxybutyryl-CoA <=> Crotonoyl-CoA + H2O  (cytosol)
   Genes: k141_119_152 or k141_119_195 or k141_119_196 or k141_55_71

5. Tartronate semialdehyde reductase (NADP)
   2-Hydroxy-3-oxopropanoate + H+ + Nicotinamide adenine dinucleotide phosphate - reduced => (R)-Glycerate + Nicotinamide adenine dinucleotide phosphate  (cytosol)
   Genes: k141_165_55 or k141_56_20